A KEGG organism pathway
Organism: Aggregatibacter segnis (Prokaryotes > Bacteria > other Gammaproteobacteria > Aggregatibacter)
Projected from a reference pathway through KEGG orthologs, so not all of it need apply to this organism.

Reactions
- Hydrogen sulfide => L-Cysteine. O-Acetyl-L-serine + Hydrogen sulfide <=> L-Cysteine + Acetate (R00897, EC 2.5.1.47). Catalysed by cysteine synthase: cysK (NCTC10977_00043).

Name of this pathway: Sulfur cycle - Aggregatibacter segnis
KEGG pathway aseg01320
Class: Pathway map

Modules complete in this genome
- Cysteine biosynthesis, serine => cysteine (M00021)
